AGORA2 Bacillus cereus BDRD ST24: Pyruvate metabolism
Organism: Bacillus cereus BDRD ST24
23 reactions and 50 genes.

reaction | equation | compartment | EC | gene rule | PMID
AACGLYDH: aldehyde dehydrogenase (aminoacetaldehyde, nad[c]) | Aminoacetaldehyde + H2O + NAD+ <=> Glycine + 2 H+ + NADH | cytosol | 1.2.1.3 | BCERE0012_RS06125 or WP_000080281.1 or WP_000028375.1 or WP_000716482.1 or BCERE0012_RS16835 | -
ACTNR: (R)-Acetoin racemase | (R)-Acetoin <=> (S)-Acetoin | cytosol | - | BCERE0012_RS18225 or WP_000589974.1 | -
AKGS: 2-Oxogluterate synthase | CO2 + NADH + Succinyl-CoA => 2-Oxoglutarate + CoA + NAD+ | cytosol | 1.2.4.2, 1.8.1.4, 2.3.1.61 | BCERE0012_RS06020 or BCERE0012_RS06015 | -
ALCD19: alcohol dehydrogenase (glycerol) | D-Glyceraldehyde + H+ + NADH <=> Glycerol + NAD+ | cytosol | 1.1.1.1 | WP_001158674.1 or BCERE0012_RS20900 or WP_001214236.1 or BCERE0012_RS12370 or WP_000644516.1 or WP_000645271.1 or WP_000438847.1 or BCERE0012_RS10600 | -
ALCD4: alcohol dehydrogenase (butanol) | butanol + NAD+ <=> Butanal + H+ + NADH | cytosol | 1.1.1.- | unknown gene and (BCERE0012_RS17720 or WP_001179093.1) | -
LACL: S lactate acetaldehyde lyase formate forming | L-lactate => Acetaldehyde + Formate | cytosol | - | BCERE0012_RS08790 | -
ACALD: acetaldehyde dehydrogenase (acetylating) | Acetaldehyde + CoA + NAD+ <=> Acetyl-CoA + H+ + NADH | cytosol | 1.2.1.10 | BCERE0012_RS20900 | -
ACCOACL: Acetyl-CoA:carbon-dioxide ligase (ADP-forming) | Acetyl-CoA + Carboxybiotin-carboxyl-carrier protein => Holocarboxylase (biotin covalent bound to Lys residue of apoC) + Malonyl-CoA | cytosol | 6.4.1.2 | BCERE0012_RS22255 and BCERE0012_RS22250 | -
PTAr: phosphotransacetylase | Acetyl-CoA + phosphate <=> Acetyl phosphate + CoA | cytosol | 2.3.1.8 | BCERE0012_RS25760 or WP_000067212.1 | -
ACKr: acetate kinase | Acetate + ATP <=> Acetyl phosphate + ADP | cytosol | 2.7.2.1 | WP_000034575.1 or BCERE0012_RS22075 | -
LDH_D: D-Lactate Dehydrogenase | D-lactate + NAD+ <=> H+ + NADH + Pyruvate | cytosol | 1.1.1.28 | - | -
ACHBS: 2-aceto-2-hydroxybutanoate synthase | 2-Oxobutanoate + H+ + Pyruvate => (S)-2-Aceto-2-hydroxybutanoate + CO2 | cytosol | 2.2.1.6 | WP_002164572.1 or WP_000095868.1 or WP_000103520.1 | -
PFL: pyruvate formate lyase | CoA + Pyruvate => Acetyl-CoA + Formate | cytosol | 2.3.1.54 | BCERE0012_RS02250 or BCERE0012_RS02255 | -
POX: pyruvate oxidase | H2O + Pyruvate + Ubiquinone-8 => Acetate + CO2 + Ubiquinol-8 | cytosol | 1.2.2.2 | BCERE0012_RS11180 | -
PPIACPT: Pyrophosphate:acetate phosphotransferase | Acetate + Diphosphate => Acetyl phosphate + phosphate | cytosol | - | WP_000113951.1 or BCERE0012_RS01845 | -
PYRDC: pyruvate decarboxylase | H+ + Pyruvate => Acetaldehyde + CO2 | cytosol | 4.1.1.1 | BCERE0012_RS11670 or BCERE0012_RS11670 | -
PYROX: pyruvate oxidase | H+ + O2 + phosphate + Pyruvate => Acetyl phosphate + CO2 + Hydrogen peroxide | cytosol | 1.2.3.3 | WP_000467233.1 | -
L_LACD: L-Lactate dehydrogenase, irreversible | 2 Ferricytochrome c + L-lactate => 2 Ferrocytochrome C + 2 H+ + Pyruvate | cytosol | - | BCERE0012_RS24060 or WP_000715321.1 or WP_000820648.1 or BCERE0012_RS22995 or WP_000715338.1 or BCERE0012_RS08635 | -
L_LACD2: L-Lactate dehydrogenase (ubiquinone) | L-lactate + Ubiquinone-8 => Pyruvate + Ubiquinol-8 | cytosol | 1.1.2.3 | WP_000820648.1 or BCERE0012_RS22995 or WP_000715338.1 or BCERE0012_RS08635 or BCERE0012_RS24060 or WP_000715321.1 | -
L_LACD3: L-Lactate dehydrogenase (menaquinone) | L-lactate + Menaquinone 8 => Menaquinol 8 + Pyruvate | cytosol | 1.1.2.3 | WP_000715321.1 or BCERE0012_RS24060 or BCERE0012_RS08635 or WP_000820648.1 or BCERE0012_RS22995 or WP_000715338.1 | -
ME2: Malic Enzyme (NADP) | L-malate + NADP+ => CO2 + NADPH + Pyruvate | cytosol | 1.1.1.40 | BCERE0012_RS02690 or BCERE0012_RS22240 | -
MGSA: Methylglyoxal Synthase | Dihydroxyacetone phosphate => methylglyoxal + phosphate | cytosol | 4.2.3.3 | BCERE0012_RS07380 or WP_000684765.1 | -
LGTHL: Lactoylglutathione Lyase | Reduced glutathione + methylglyoxal => (R)-S-lactoylglutathionate(1-) | cytosol | 4.4.1.5 | BCERE0012_RS04120 or WP_000610162.1 or WP_000581478.1 or BCERE0012_RS25085 | -